One subsystem of Model Exported from COBRA Toolbox (emilpaulitz/PCM), a genome-scale metabolic model of an organism or community that the file does not name: 37 reactions and 13 genes.

reaction | equation | compartment | EC | gene rule | PMID
geranylgeranyl-diphosphate:geranylgeranyl-diphosphate geranylgeranyltransferase (prephytoene-diphosphate-forming); 2.5.2.32 | 2 Geranylgeranyl_diphosphate <=> Diphosphate, Pyrophosphate + Prephytoene diphosphate | chloroplast | 2.5.1.32, 2.5.1.148 | LOC104435673 or LOC104442309 | -
prephytoene diphosphate:geranylgeranyl-diphosphate geranylgeranyltransferase; 2.5.2.32 | Prephytoene diphosphate <=> Diphosphate, Pyrophosphate + all-trans-Phytoene | chloroplast | 2.5.1.32 | LOC104435673 or LOC104442309 | -
prephytoene diphosphate:geranylgeranyl-diphosphate geranylgeranyltransferase; 2.5.2.32 | Prephytoene diphosphate <=> Diphosphate, Pyrophosphate + 15-cis-Phytoene | chloroplast | 2.5.1.32 | LOC104435673 or LOC104442309 | -
15-cis-phytoene:plastoquinone oxidoreductase | NAD+ + all-trans-Phytoene <=> NADH + H+, proton + all-trans-Phytofluene | chloroplast | 1.3.5.5 | - | -
15-cis-phytoene:acceptor oxidoreductase | NAD+ + all-trans-Phytofluene <=> NADH + H+, proton + all-trans-zeta-Carotene | chloroplast | 1.3.5.5, 1.3.99.30 | - | -
zeta-Carotene, hydrogen-donor:oxygen oxidoreductase | NADH + O2, oxygen + H+, proton + all-trans-zeta-Carotene <=> 2 H2O, water + NAD+ + all-trans-Neurosporene | chloroplast | 1.3.5.6, 1.3.99.30 | LOC104430315 or lcl_NC_052619.1_prot_XP_010041364.2_4078 | -
Neurosporene, hydrogen-donor:oxygen oxidoreductase | NADH + O2, oxygen + H+, proton + all-trans-Neurosporene <=> 2 H2O, water + NAD+ + Lycopene | chloroplast | 1.3.5.6, 1.3.99.30 | LOC104430315 or lcl_NC_052619.1_prot_XP_010041364.2_4078 | -
alpha-carotene,reduced ferredoxin [iron-sulfur] cluster:oxygen 3-oxidoreductase | O2, oxygen + 2 H+, proton + 2 Reduced ferredoxin + alpha-Carotene <=> H2O, water + 2 Oxidized ferredoxin + Zeinoxanthin | chloroplast | 1.14.15.24 | lcl_NC_052615.1_prot_XP_010053223.2_1717 or lcl_NC_052622.1_prot_XP_018720292.2_325 | -
zeinoxanthin,[reduced NADPH---hemoprotein reductase]:oxygen oxidoreductase (3-hydroxylating) | O2, oxygen + H+, proton + [Reduced NADPH---hemoprotein reductase] + Zeinoxanthin <=> H2O, water + [Oxidized NADPH---hemoprotein reductase] + Lutein | chloroplast | 1.14.14.158 | lcl_NC_052612.1_prot_XP_010050328.2_1777 | -
echinenone,reduced ferredoxin [iron-sulfur] cluster:oxygen 3-oxidoreductase | O2, oxygen + 2 H+, proton + 2 Reduced ferredoxin + Echinenone <=> H2O, water + 2 Oxidized ferredoxin + 3'-Hydroxyechinenone | chloroplast | 1.14.15.24 | lcl_NC_052615.1_prot_XP_010053223.2_1717 or lcl_NC_052622.1_prot_XP_018720292.2_325 | -
echinenone,reduced ferredoxin [iron-sulfur] cluster:oxygen 3-oxidoreductase | O2, oxygen + 2 H+, proton + 2 Reduced ferredoxin + Echinenone <=> H2O, water + 2 Oxidized ferredoxin + 3-Hydroxyechinenone | chloroplast | 1.14.15.24 | lcl_NC_052615.1_prot_XP_010053223.2_1717 or lcl_NC_052622.1_prot_XP_018720292.2_325 | -
3'-hydroxyechinenone,reduced ferredoxin [iron-sulfur] cluster:oxygen 3-oxidoreductase | O2, oxygen + 2 H+, proton + 2 Reduced ferredoxin + 3'-Hydroxyechinenone <=> H2O, water + 2 Oxidized ferredoxin + Adonixanthin | chloroplast | 1.14.15.24 | lcl_NC_052615.1_prot_XP_010053223.2_1717 or lcl_NC_052622.1_prot_XP_018720292.2_325 | -
3-hydroxyechinenone,reduced ferredoxin [iron-sulfur] cluster:oxygen 3-oxidoreductase | O2, oxygen + 2 H+, proton + 2 Reduced ferredoxin + 3-Hydroxyechinenone <=> H2O, water + 2 Oxidized ferredoxin + Adonixanthin | chloroplast | 1.14.15.24 | lcl_NC_052615.1_prot_XP_010053223.2_1717 or lcl_NC_052622.1_prot_XP_018720292.2_325 | -
alpha-carotene,[reduced NADPH---hemoprotein reductase]:oxygen oxidoreductase (3-hydroxylating) | O2, oxygen + H+, proton + [Reduced NADPH---hemoprotein reductase] + alpha-Carotene <=> H2O, water + [Oxidized NADPH---hemoprotein reductase] + alpha-Cryptoxanthin | chloroplast | 1.14.14.158 | lcl_NC_052612.1_prot_XP_010050328.2_1777 | -
alpha-cryptoxanthin,reduced ferredoxin [iron-sulfur] cluster:oxygen 3-oxidoreductase | O2, oxygen + 2 H+, proton + 2 Reduced ferredoxin + alpha-Cryptoxanthin <=> H2O, water + 2 Oxidized ferredoxin + Lutein | chloroplast | 1.14.15.24 | lcl_NC_052615.1_prot_XP_010053223.2_1717 or lcl_NC_052622.1_prot_XP_018720292.2_325 | -
canthaxanthin,reduced ferredoxin [iron-sulfur] cluster:oxygen 3-oxidoreductase | O2, oxygen + 2 H+, proton + 2 Reduced ferredoxin + Canthaxanthin <=> H2O, water + 2 Oxidized ferredoxin + Phoenicoxanthin | chloroplast | 1.14.15.24 | lcl_NC_052615.1_prot_XP_010053223.2_1717 or lcl_NC_052622.1_prot_XP_018720292.2_325 | -
phoenicoxanthin,reduced ferredoxin [iron-sulfur] cluster:oxygen 3'-oxidoreductase | O2, oxygen + 2 H+, proton + 2 Reduced ferredoxin + Phoenicoxanthin <=> H2O, water + 2 Oxidized ferredoxin + Astaxanthin | chloroplast | 1.14.15.24 | lcl_NC_052615.1_prot_XP_010053223.2_1717 or lcl_NC_052622.1_prot_XP_018720292.2_325 | -
cytochrome P-450 reductase | NADPH + [Oxidized NADPH---hemoprotein reductase] <=> NADP+ + [Reduced NADPH---hemoprotein reductase] | chloroplast | 1.6.2.4 | - | -
carotenoid beta-end group lyase (decyclizing) | Lycopene => gamma-carotene | chloroplast | 5.5.1.19 | LOC104433962 or lcl_NC_052612.1_prot_XP_039171627.1_2871 | -
carotenoid beta-end group lyase (decyclizing) | gamma-carotene => beta-Carotene | chloroplast | 5.5.1.19 | LOC104433962 or lcl_NC_052612.1_prot_XP_039171627.1_2871 | -
beta-carotene,reduced ferredoxin [iron-sulfur] cluster:oxygen 3-oxidoreductase | O2, oxygen + 2 H+, proton + 2 Reduced ferredoxin + beta-Carotene => H2O, water + 2 Oxidized ferredoxin + beta-Cryptoxanthin | chloroplast | 1.14.15.24 | lcl_NC_052615.1_prot_XP_010053223.2_1717 or lcl_NC_052622.1_prot_XP_018720292.2_325 | -
beta-cryptoxanthin,reduced ferredoxin [iron-sulfur] cluster:oxygen 3-oxidoreductase | O2, oxygen + 2 H+, proton + 2 Reduced ferredoxin + beta-Cryptoxanthin => H2O, water + 2 Oxidized ferredoxin + Zeaxanthin | chloroplast | 1.14.15.24 | lcl_NC_052615.1_prot_XP_010053223.2_1717 or lcl_NC_052622.1_prot_XP_018720292.2_325 | -
zeaxanthin,NADH:oxygen oxidoreductase | O2, oxygen + 2 H+, proton + 2 Reduced ferredoxin + Zeaxanthin => H2O, water + 2 Oxidized ferredoxin + Antheraxanthin | chloroplast | 1.14.15.21 | LOC104418568 or LOC104418569 | -
zeaxanthin,NADH:oxygen oxidoreductase | O2, oxygen + 2 H+, proton + 2 Reduced ferredoxin + Antheraxanthin => H2O, water + 2 Oxidized ferredoxin + Violaxanthin | chloroplast | 1.14.15.21 | LOC104418568 or LOC104418569 | -
zeaxanthin,NADH:oxygen oxidoreductase | 2 O2, oxygen + 4 H+, proton + 4 Reduced ferredoxin + Zeaxanthin => 2 H2O, water + 4 Oxidized ferredoxin + Violaxanthin | chloroplast | 1.14.15.21 | LOC104418568 or LOC104418569 | -
beta-carotene,reduced ferredoxin [iron-sulfur] cluster:oxygen 3-oxidoreductase | 2 O2, oxygen + 4 H+, proton + 4 Reduced ferredoxin + beta-Carotene => 2 H2O, water + 4 Oxidized ferredoxin + Zeaxanthin | chloroplast | 1.14.15.24 | lcl_NC_052615.1_prot_XP_010053223.2_1717 or lcl_NC_052622.1_prot_XP_018720292.2_325 | -
carotenoid psi-end group lyase (decyclizing); 5.5.1.18 | Lycopene => delta-Carotene | chloroplast | 5.5.1.18 | - | -
carotenoid beta-end group lyase (decyclizing); 5.5.1.19 | delta-Carotene => alpha-Carotene | chloroplast | 5.5.1.19 | LOC104433962 or lcl_NC_052612.1_prot_XP_039171627.1_2871 | -
carotenoid beta-end group lyase (decyclizing); 5.5.1.19 | all-trans-Neurosporene <=> beta-Zeacarotene | chloroplast | 5.5.1.19 | LOC104433962 or lcl_NC_052612.1_prot_XP_039171627.1_2871 | -
carotenoid beta-end group lyase (decyclizing); 5.5.1.19 | beta-Zeacarotene <=> 7,8-Dihydro-beta-carotene | chloroplast | 5.5.1.19 | LOC104433962 or lcl_NC_052612.1_prot_XP_039171627.1_2871 | -
9-cis-Violaxanthin:9-cis-epoxycarotenoid dioxygenase | O2, oxygen + 9-cis-Violaxanthin <=> Xanthoxin + C25-Epoxy-apo-aldehyde | chloroplast | 1.13.11.51 | LOC104417139 | -
9-cis-epoxycarotenoid 11,12-dioxygenase | O2, oxygen + 9-cis-Epoxycarotenoid <=> Xanthoxin + 12'-apo-Carotenal | chloroplast | 1.13.11.51 | LOC104417139 | -
9,15,9'-tricis-zeta-carotene cis-trans-isomerase | 9,15,9'-tricis-zeta-Carotene <=> 9,9'-dicis-zeta-Carotene | chloroplast | 5.2.1.12 | LOC104438291 | -
9,9'-dicis-zeta-carotene:quinone oxidoreductase | 2 Quinone + 9,9'-dicis-zeta-Carotene <=> 2 Hydroquinone + 7,9,7',9'-tetracis-Lycopene | chloroplast | 1.3.5.6 | LOC104430315 or lcl_NC_052619.1_prot_XP_010041364.2_4078 | -
9,9'-dicis-zeta-carotene:quinone oxidoreductase | Quinone + 9,9'-dicis-zeta-Carotene <=> Hydroquinone + 7,9,9'-tricis-Neurosporene | chloroplast | 1.3.5.6 | LOC104430315 or lcl_NC_052619.1_prot_XP_010041364.2_4078 | -
7,9,9'-tricis-neurosporene:quinone oxidoreductase | Quinone + 7,9,9'-tricis-Neurosporene <=> Hydroquinone + 7,9,7',9'-tetracis-Lycopene | chloroplast | 1.3.5.6 | LOC104430315 or lcl_NC_052619.1_prot_XP_010041364.2_4078 | -
lycopene cyclase; 5.5.1.19 | 3,4-Dehydrolycopene <=> Torulene | chloroplast | 5.5.1.19 | LOC104433962 or lcl_NC_052612.1_prot_XP_039171627.1_2871 | -

Genes: LOC104433962, lcl_NC_052612.1_prot_XP_039171627.1_2871, LOC104430315, lcl_NC_052619.1_prot_XP_010041364.2_4078, LOC104418568, LOC104418569, lcl_NC_052615.1_prot_XP_010053223.2_1717, lcl_NC_052622.1_prot_XP_018720292.2_325, lcl_NC_052612.1_prot_XP_010050328.2_1777, LOC104435673, LOC104442309, LOC104417139, LOC104438291

Subsystem: Carotenoid metabolism